One subsystem of AGORA2 Escherichia coli str clone D i14, a genome-scale metabolic model of Escherichia coli str clone D i14, version 2.01: 567 reactions and 102 genes.

1. Demand for ATP, Cytosolic
   ATP + H2O → ADP + H+ + phosphate  (cytosol)

2. DNA replication
   → DNA replication  (cytosol)
   Genes: unknown genes and I14_RS12775 and I14_RS17065 and I14_RS22055 and I14_RS17360 and I14_RS00990 and I14_RS20760 and unknown genes and I14_RS13605 and I14_RS17150 and I14_RS07790 and I14_RS20765 and unknown genes and I14_RS22850 and unknown gene and I14_RS03425 and I14_RS06190 and I14_RS20750 and I14_RS21320 and I14_RS02735

3. Protein biosynthesis
   → Protein biosynthesis  (cytosol)
   Genes: I14_RS18570 and I14_RS23630 and I14_RS18440 and I14_RS18100 and I14_RS18525 and I14_RS20280 and I14_RS18555 and unknown gene and I14_RS12160 and unknown gene and I14_RS09630 and I14_RS04850 and I14_RS18550 and I14_RS22360 and I14_RS23620 and I14_RS18535 and I14_RS18715 and I14_RS18495 and I14_RS09635 and I14_RS01010 and I14_RS10500 and I14_RS06140 and (I14_RS23255 or I14_RS15785) and (I14_RS22060 or I14_RS01905) and I14_RS18575 and I14_RS18560 and I14_RS10450 and I14_RS17910 and I14_RS18905 and I14_RS14770 and I14_RS09650 and I14_RS18485 and I14_RS09660 and unknown gene and I14_RS02990 and I14_RS18520 and I14_RS18710 and I14_RS14495 and I14_RS17810 and I14_RS17355 and I14_RS04675 and I14_RS18540 and I14_RS18530 and (I14_RS01900 or I14_RS18500) and I14_RS18510 and I14_RS14480 and I14_RS18595 and I14_RS18590 and I14_RS18600 and I14_RS13545 and I14_RS09235 and I14_RS18565 and I14_RS20285 and I14_RS20770 and I14_RS18475 and I14_RS18490 and I14_RS18095 and I14_RS22350 and I14_RS09645 and I14_RS23635 and I14_RS19920 and I14_RS23930 and I14_RS18585 and I14_RS00115 and I14_RS18545 and I14_RS17915 and unknown gene and I14_RS03435 and I14_RS18580 and I14_RS14035 and I14_RS00915 and I14_RS18610 and I14_RS00130 and I14_RS19915 and I14_RS18515 and I14_RS18605 and I14_RS22355

4. RNA transcription
   → RNA transcription  (cytosol)
   Genes: I14_RS14280 and I14_RS17310 and I14_RS18480 and I14_RS22370 and I14_RS17365 and I14_RS22365 and unknown gene and I14_RS13225 and unknown gene and I14_RS20775 and I14_RS14485 and I14_RS17830 and unknown gene

Boundary reactions, cytosol, leaves the system: 4-Hydroxy-benzyl alcohol; 5-deoxyribose; 5-Methylthio-D-ribose; S-Adenosyl-4-methylthio-2-oxobutanoate; glycolaldehyde; Hydroquinone; Sodium; Biotin; 5-Deoxyadenosine; glycine betaine; KDO(2)-lipid IV(A) with laurate; [ThiS protein].

Boundary reactions, cytosol, both ways: 4,5-dihydroxy-2,3-pentanedione; Produced biomass; Peptidoglycan polymer (n-1 subunits); 5,6-Dimethylbenzimidazole; Sulfur; Thiocarboxy-[ThiS protein].

Boundary reactions, extracellular space, both ways: 1,5-Diaminopentane; 1-hydroxy S-ibuprofen; 1-hydroxy S-ibuprofen-glucuronide; 1-OH-midazolam-glucuronide; 1-OH-midazolam; 2-Dehydro-3-deoxy-D-gluconate; 2-Demethylmenaquinone 8; 2-hydroxy-atorvastatin-acid / ortho-hydroxy-atorvastatin acid; 2-hydroxy-atorvastatin-acyl-glucuronide; 2-hydroxy-atorvastatin-lactone / ortho-hydroxy-atorvastatin lactone; 2-hydroxy-atorvastatin-lactone-glucuronide; 2-hydroxy-S-ibuprofen; 2-hydroxy S-ibuprofen-glucuronide; 2-Hydroxyphenylacetate; 2-Oxobutanoate; 2-Hydroxycarbamazepine; 2-Hydroxy Carbamazepine Glucuronide; 2-Hydroxymetronidazole; 2-Hydroxymetronidazole Glucuronide; L-dopa; 3-hydroxy S-ibuprofen; 3-hydroxy S-ibuprofen-glucuronide; 3-methoxy-acetaminophen; 3-Hydroxycarbamazepine; 3-Hydroxy Carbamazepine Glucuronide; 3-Hydroxydesloratadine; 3-Hydroxydesloratadine Glucuronide; 3-Hydroxy N-Desethylamiodarone (3-Hydroxy_MDEA) (M8); 3-Hydroxy N-Desethylamiodarone Glucuronide (3-Hydroxy_MDEA_Glc) (M15); 3-Hydroxymorphinan; 3-Hydroxymorphinan O-Glucuronide; 4-Aminobutanoate; 4-Aminobenzoate; 4-Dehydroxytempol; 4-Dehydroxytempol 1-O-Glucuronide; 4-OH-midazolam-glucuronide; 4-Hydroxydiclofenac; 4-Hydroxydiclofenac Glucuronide; 4-Hydroxybenzyl Ketoprofen; 4-Hydroxybenzyl Ketoprofen Glucuronide; 4-Hydroxy Levamisole (M1); 4-Hydroxy Levamisole Glucuronide; 4-Hydroxymethamphetamine; 4-Hydroxymethamphetamine Glucuronide; 4-Hydroxypropanolol; 4-Hydroxypropranolol Glucuronide; 4-Hydroxytriazolam; 4-Hydroxy Triazolam Glucuronide; 4-Hydroxyvoriconazole; 4-Hydroxyvoriconazole Glucuronide; 4-OH-midazolam; 5-Aminosalicylic Acid (Mesalamine); 5-Fluorouracil; 5-Methyltetrahydrofolate; 5-Hydroxy-Sulfapyridine; 5-Hydroxy-Sulfapyridine-O-Glucuronide; 5-hydroxy-fluvastatin; 5-hydroxy-fluvastatin-glucuronide; 6-beta-OH-gliclazide; 6-beta-OH-gliclazide-glucuronide; 6-hydroxy-fluvastatin; 6-hydroxy-fluvastatin-glucuronide; 7-beta-OH-gliclazide; 7-beta-OH-gliclazide-glucuronide; 7-Dehydrochenodeoxycholate; 3alpha,12alpha-Dihydroxy-7-oxo-5beta-cholanate; 7-hydroxy-Efavirenz; 7-hydroxy-Efavirenz Glucuronide; 8,14-Dihydroxyefavirenz; 8,14-Dihydroxyefavirenz Glucuronide; 8-hydroxy-Efavirenz; 8-hydroxy-Efavirenz Glucuronide; chenodeoxycholate; L-cysteate(1-); N-Hydroxylated Phenacetin; N-Hydroxylated Phenacetin Glucuronide; R-6-Hydroxywarfarin; R-6-Hydroxywarfarin Glucuronate; R-7-Hydroxywarfarin; R-7-Hydroxy Warfarin Glucuronate; R-8-Hydroxywarfarin; R-8-Hydroxywarfarin Glucuronate; S-4-Hydroxywarfarin; S-4-Hydroxywarfarin Glucuronate; S-6-Hydroxywarfarin; S-6-Hydroxywarfarin Glucuronate; Acetate; N-Acetyl-5-Aminosalicylic Acid; Acetyl 4-Aminobenzoylglycine; Acetyl 4-Aminobenzoylglycine Glucuronide; Acetoacetate; Acetaldehyde; N-acetyl-D-glucosamine; N-Acetylisoniazid; acetaminophen/ paracetamol; Acetaminophen Glucuronide; Acetaminophen glucuronide; Adenosine; Adenosylcobalamin; 2-Oxoglutarate; D-alanine; L-alanine; L-alanyl-L-aspartate; L-alanyl-L-glutamine; L-alanyl-L-glutamate; L-alanylglycine; L-alanyl-L-histidine; L-alanyl-L-leucine; L-alanyl-L-threonine; Allantoin; 4-Hydroxyalprazolam; 4-Hydroxyalprazolam Glucuronide; Alpha-Hydroxyalprazolam; Alpha-Hydroxyalprazolam Glucuronide; Desmethylalfentanil (AM14); Desmethylalfentanil Glucuronide (AM14 Glucuronide); AM1c (cyclosporine); AM1c-glucuronide (cyclosporine); N-(4-Hydroxyphenyl)Propanamide (AM5); N-(4-Hydroxyphenyl)Propanamide Glucuronide (AM5 Glucuronide); Desmethylnoralfentanil (AM6); Desmethylnoralfentanil Glucuronide (AM6 Glucuronide); Amiodarone; Carboxylamiodarone (M12); Carboxylamiodarone Glucuronide (M19); Amiodarone Glucuronide (M16); 4-Aminobenzoylglycine; 4-Aminobenzoylglycine Glucuronide; Oxidation Product Of M3 M6; Amantadine M6 Glucuronide; L-arabinose; Arbutin; L-arginine; L-asparagine; L-aspartate; atorvastatin-acid; atorvastatin-acyl-glucuronide / G2; atorvastatin-ether-glucuronide -G1; atorvastatin-lactone; atorvastatin-lactone-ether-glucuronide / G3; (Bis-(P-Hydroxyphenyl)-Pyridyl-2-Methane; Bis-(P-Hydroxy-Phenyl)-Pyridyl-2-Methane Glucuronide; BILR 355; BILR M10; BILR M12; BILR M14; BILR M15; BILR M16; BILR M7; Bosentan.

Boundary reactions, extracellular space, both ways: Bosentan Glucuronide; Biotin; Butyrate; butanesulfonate; benzoate; Benzoic Acid Glucuronide; Benzamide; calcium(2+); S-carboxy ibuprofen; S-carboxy ibuprofen glucuronide; Cob(I)alamin; Cob(II)alamin; Carbamazepine; Carbamazepine Glucuronide; Cadmium; CD6168; CD6168 Glucuronide; cellobiose; L-cysteinylglycine; Chloramphenicol; Chloramphenicol 3-Glucuronide; Choline; Cholate; Citrate; Chloride; Celecoxib; Carboxycelecoxib; Carboxycelecoxib Glucuronide; Celecoxib Glucuronide; Clopidogrel Carboxylic Acid; Clopidogrel Acyl-Beta-D-Glucuronide; Carbon dioxide; Co2+; L-Carnitine; cerivastatin-M1; cerivastatin-M23; cytosine; crotonobetaine; Cu2+; cerivastatin-M1-glucuronide; cerivastatin-M23-glucuronide; Cytidine; Deaminated Amiodarone (M5); Deaminated Amiodarone Glucuronide (M14); 2-deoxyadenosine; Diclofenac; Diclofenac Acyl Glucuronide; Deoxycytidine; Di-N-Desethylamiodarone (DDEA); Di-N-Desethylamiodarone Glucuronide Conjugate (DDEA_Glc); Desmethylastemizole; Desmethylastemozole Glucuronide; Gemcitabine; 2,2-Difluorodeoxyuridine; Deoxyguanosine; 5,6-Dihydro-5-fluorouracil; Digoxin; Digoxin 16-Glucuronide; Deoxyinosine; Deleobuvir; Deleobuvir Glucuronide; Dimethylamine; Dimethyl sulfide; Dimethyl sulfoxide; 5-O-Desmethyl Donepezil; 6-O-Desmethyldonepezil; Donepezil Metabolite M11; Donepezil Metabolite M12; Donepezil Metabolite M13; Donepezil Metabolite M14; Donepezil Metabolite M9; Etravarine Dihydroxylated (M4, M5, M6); Etravarine Dihydroxylated Glucuronide; Dihydroxyvoriconazole; Dihydroxyvoriconazole Glucuronide; Dopamine; 2-deoxy-D-ribose; Deoxyuridine; Dextrorphan; Dextrorphan O-Glucuronide; Efavirenz; Efavirenz Glucuronide; Eltrombopag; Eltrombopag Glucuronide (M2); Eltrombopag M3 (Glucuronide Conjugate); Eltrombopag M4 (Glucuronide Conjugate); Estradiol c; 17beta-estradiol 3-glucosiduronic acid; Estriol c; 16-Glucuronide-estriol; Estrone cytosol; estrone 3-glucosiduronic acid; Ethanolamine; ethanesulfonate; Ethanol; Ezetimibe; Ezetimibe Glucuronide; formaldehyde; 5-Fluorocytosine; Fe2+; Fe3+; Ferrichrome; Folate; Formate; D-Fructose; D-Fructuronate; L-Fucose 1-phosphate; Fumarate; fluvastatin; fluvstatin-glucuronide; des-isopropyl-dihydro-fluvastatin-tetranor; des-isopropyl-dihydro-fluvastatin-tetranor-glucuronide; D-Glucose 6-phosphate; D-Galactose; D-Galactarate; D-Galactonate; galactitol; D-Galacturonate; D-Glucosamine; gamma-butyrobetaine; glucuronide-conjugate of 3-methoxy-acetaminophen; D-glucose; D-gluconate; D-glucarate(2-); D-glucuronate; L-glutamine; Galantamine; Galantamine Glucuronide; L-glutamate; Glycine; Glycyl-L-asparagine; Glycyl-L-aspartate; glycine betaine; Glycerol; Glycerol 3-phosphate; glycolate; Gly-Cys; Glycyl-L-glutamine; Glycyl-L-glutamate; Glycylleucine; Glycyl-L-methionine; Glycylphenylalanine; Glycylproline; Glycyl-L-tyrosine; Gemfibrozil; Gemfibrozil 1-O-Beta-Glucuronide; Gemfibrozil M1 (4-Ring Hydroxylated Metabolite); Gemfibrozil M2 (Benzyl Alcohol Metabolite); Gemfibrozil M3 (Benzoic Acid Metabolite); M3 Glucuronide.

Boundary reactions, extracellular space, both ways: M2 Glucuronide; M1 Glucuronide; Guanosine; glucuronide-thiomethyl-acetaminophen conjugate; proton; Hydrogen; Water; Hexadecanoate (n-C16:0); hexanesulfonate; Hg2+; L-histidine; Hesperetin; Hesperetin 3,7-Diglucuronide; Hesperetin 3-O-Glucuronide (Aglycone Of Hesperidin); Hesperetin 3-O-Sulfate; Hesperetin 3-O-Glucuronide 7-Sulfate; Hesperetin 7-O-Glucuronide (Aglycone Of Hesperidin); Hesperetin 7-O-Sulfate; Hesperetin 7-O-Glucuronide 3-Sulfate; Hypoxanthine; ibuprofen-S; ibuprofen acyl glucuronide; L-Idonate; L-isoleucine; Indomethacin; Indomethacin Glucuronide; indole-3-acetate; Indole; Inosine; Indinavir; Indanyl Glucuronide M1; Isethionic acid; Isoniazid; Isosorbide 5-Mononitrate; Isosorbide 5-Mononitrate 2-Beta-D-Glucuronide; potassium; Ketoprofen (2-(3-Benzoylphenyl)Propionic Acid); Ketoprofen Glucuronide; D-lactate; L-lactate; Lactulose; Lactose; L-leucine; Losartan-E3174/ losartan-M6; Losartan; Losartan-N1-glucuronide; Losartan-M4 (glucuronide derivative); Losartan-N2-glucuronide / Losartan-M7; L-lysine; L-malate; Maltose; Maltohexaose; maltotriose; D-Mannose; D-Mannose 6-phosphate; mannotriose (beta-1,4); Midazolam; Midazolam Glucuronide; Midazolam-Glucuronide; methanol; D-Methionine; L-methionine; L-methionyl-L-alanine; L-methionine-R-sulfoxide; L-Methionine Sulfoxide; magnesium; Misonidazole; Misonidazole Glucuronide; Mn2+; D-Mannitol; 3-(n-Morpholino)Propanesulfonic Acid; Menaquinone 7; Menaquinone 8; Morphine; Morphine 3-Glucuronide; Morphine 6-Glucuronide; methanesulfonate; Metronidazole; Metronidazole Beta-D-Glucuronide; Sodium; Nicotinate; Nicotinamide; Ammonium; NMN; Nitrite; Nitrate; Nisoldipine (M5); Nisoldipine (M5) Glucuronide; Norverapamil; Norverapamil Glucuronide; O2; octadecanoate (n-C18:0); O-Desmethylepigalantamine; O-Desmethylepigalantamine Glucuronide; O-Desmethylgalantamine; O-Desmethylgalantamine Glucuronide; Etravarine Monohydroxylated (M1, M2, M3); Etravarine Monohydroxylated Glucuronide (M7); P-Hydroxyphenobarbital; Phenobarbital O-Glucuronide; Ornithine; phenylacetate; Lead; p-Cresol; L-phenylalanine; Protoheme; p-hydroxyphenylpropionic acid; 3-(3-Hydroxyphenyl)Propionate Glucuronide; Phenacetin Glucuronide; hydrogenphosphate; Pimelate; (R)-Pantothenate; Propionate; Diphosphate; Phenylpropanoate; L-proline; Probenecid; Probenecid Acyl Beta-D-Glucuronide; Prontosil; Prontosil Glucuronide; Propranolol; Propranolol Glucuronide; Paroxetine Mi; Paroxetine Mii; Paroxetine Mii Glucuronide; Paroxetine Mi Glucuronide; Putrescine; pitavastatin; pitavastatin-glucuronide; pravastatin; pravastatin glucuronide; Pyridoxamine; Pyridoxal; Pyridoxine; Ubiquinone-8; R406; Lactam N-Glucuronide Of R406; R529; Glucuronide R529; R788 (Fostamatinib); Regorafenib; regorafenib-N-ß-glucuronide; Repaglinide; Repaglinide Acyl-Beta-D-Glucuronide; D-ribose; Riboflavin; L-Rhamnose; SKF 104557 (N-Despropyl Ropinirole); SKF 104557 Carbamyl Glucuronide; SKF 96990.

Boundary reactions, extracellular space, both ways: SKF 96990 Glucuronide; Hydroxy Ropinirole; SKF 89124 Glucuronide; rosuvastatin; rosuvastatin-glucuronide; Salicin; Sb-611855 (Intermediate Of M3); Sb_Y (Intermediate Of M4); D-glucitol; SCH 488128; SCH 57871; SCH 57871 Glucuronide; selenate; selenite; D-serine; L-serine; Nw 1689 (N-Dealkylated Safinamide); Nw 1689 Acyl Glucuronide; Sulfathiazole; Sulfathiazole Glucuronide; Siroheme; simvastatin-acyl-glucuronide; 2-Sulfamoylacetylphenol; 2-Sulfamoylacetylphenol Glucuronide; simvastatin dihydroxy acid form; SN-38; SN38 glucuronide; sulfate; Spermidine; Sulfinpyrazone; Sulfinpyrazone Glucuronide; Sulfinpyrazone Sulfone; Sulfinpyrazone Sulfone Glucuronide; Sitagliptin; Sitagliptin M3 (Ether Glucuronide Conjugate Of A Hydroxylated Derivative); Sitagliptin M4 (N-Carbomyl Glucuronide Conjugate); Succinate; Sucrose; sulfoacetate; D-Tagaturonate; N-(2-Methyl-3-Chlorophenyl)-Anthranilic Acid; Taurine; Troglitazone; Troglitazone Glucuronide; 5,6,7,8-Tetrahydrofolate; Thiamin; L-threonine; thiomethyl-sulphoxide-conjugate-acetaminophen; Thymidine; Tolfenamic Acid; Tolfenamic Acid 1A; Tolfenamic Acid 1B; Tolfenamic Acid 1X; Tolfenamic Acid 2; Tolfenamic Acid 2A; Tolfenamic Acid 3; Tolfenamic Acid 4; N-(2-Hydroxymethyl-3-Chlorophenyl)-Anthranilic Acid; N-(2-Hydroxymethyl-3-Chloro-4-Hydroxyphenyl)-Anthranilic Acid; N-(2-Formyl-3-Chlorophenyl) Anthranilic Acid; N-(2-Methyl-3- Chloro-4-Hydroxyphenyl)-Anthranilic Acid; Tolfenamic Acid M4A; N-(2-Methyl-3-Chloro-5-Hydroxyphenyl)-Anthranilic Acid; Tolfenamic Acid M5A; Tolfenamic Acid M5B; N-(2-Carboxy-3-Chlorophenyl)-Anthranilic Acid; N-(2-Methyl-3-Chloro-4-Metoxyphenyl)-Anthranilic Acid; Telmisartan; Telmisartan Glucuronide; trimethylamine; thiomethyl-conjugate-acetaminophen; Trimethylamine N-oxide; Tolcapone; Tolcapone N-Acetyl Amino Metabolite; Tolcapone N-Acetyl Amino Glucuronide; Tolcapone Amine Derivative; Tolcapone Amine Glucuronide; Tolcapone 3-Beta-D-Glucuronide; Tempol 1-O-Glucuronide And 4-O-Glucoside; Tempol 4-O-Glucoside; Tempol 4-O-Glucuronide; Tempol Hydroxylamine; Trehalose; L-tryptophan; thiomethyl-sulphoxide-acetaminophen-glucuronide; thiosulfate(2-); tetradecanoate (n-C14:0); L-tyrosine; uracil; Uridine; L-valine; Xanthine; xanthosine; aldehydo-D-xylose; Zinc.

Genes: I14_RS12775, I14_RS17065, I14_RS22055, I14_RS17360, I14_RS00990, I14_RS20760, I14_RS13605, I14_RS17150, I14_RS07790, I14_RS20765, I14_RS22850, I14_RS03425, I14_RS06190, I14_RS20750, I14_RS21320, I14_RS02735, I14_RS18570, I14_RS23630, I14_RS18440, I14_RS18100, I14_RS18525, I14_RS20280, I14_RS18555, I14_RS12160, I14_RS09630, I14_RS04850, I14_RS18550, I14_RS22360, I14_RS23620, I14_RS18535, I14_RS18715, I14_RS18495, I14_RS09635, I14_RS01010, I14_RS10500, I14_RS06140, I14_RS23255, I14_RS15785, I14_RS22060, I14_RS01905, I14_RS18575, I14_RS18560, I14_RS10450, I14_RS17910, I14_RS18905, I14_RS14770, I14_RS09650, I14_RS18485, I14_RS09660, I14_RS02990, I14_RS18520, I14_RS18710, I14_RS14495, I14_RS17810, I14_RS17355, I14_RS04675, I14_RS18540, I14_RS18530, I14_RS01900, I14_RS18500, I14_RS18510, I14_RS14480, I14_RS18595, I14_RS18590, I14_RS18600, I14_RS13545, I14_RS09235, I14_RS18565, I14_RS20285, I14_RS20770, I14_RS18475, I14_RS18490, I14_RS18095, I14_RS22350, I14_RS09645, I14_RS23635, I14_RS19920, I14_RS23930, I14_RS18585, I14_RS00115, I14_RS18545, I14_RS17915, I14_RS03435, I14_RS18580, I14_RS14035, I14_RS00915, I14_RS18610, I14_RS00130, I14_RS19915, I14_RS18515, I14_RS18605, I14_RS22355, I14_RS14280, I14_RS17310, I14_RS18480, I14_RS22370, I14_RS17365, I14_RS22365, I14_RS13225, I14_RS20775, I14_RS14485, I14_RS17830

Subsystem: Exchange/demand reaction